Reactions with no subsystem in Lactobacillus amylolyticus DSM 11664 (part 2 of 2)
Subsystem of Lactobacillus amylolyticus DSM 11664 (Tjmoutinho/Lactobacillus), a genome-scale metabolic model of Lactobacillus amylolyticus DSM 11664. It holds 261 reactions and 170 genes.

- H2O + gly-asp-L <=> Glycine + L-Aspartate in the cytosol. aminopeptidase (EC 3.4.13.18), encoded by 585524_._9_._peg_._686 or 585524_._9_._peg_._977.
- H2O + Gly-Phe <=> Glycine + L-Phenylalanine in the cytosol. Gly-Phe aminopeptidase (EC 3.4.11.2), encoded by 585524_._9_._peg_._686 or 585524_._9_._peg_._977.
- H2O + L-alanylglycine <=> Glycine + L-Alanine in the cytosol. aminopeptidase (EC 3.4.13.18), encoded by 585524_._9_._peg_._686 or 585524_._9_._peg_._977.
- H2O + Gly-Tyr <=> Glycine + L-Tyrosine in the cytosol. Gly-Try aminopeptidase (EC 3.4.11.2), encoded by 585524_._9_._peg_._686 or 585524_._9_._peg_._977.
- H2O + Gly-Gln <=> Glycine + L-Glutamine in the cytosol. aminopeptidase (EC 3.4.13.18), encoded by 585524_._9_._peg_._686 or 585524_._9_._peg_._977.
- H2O + Gly-Cys <=> Glycine + L-Cysteine in the cytosol. Gly-Cys aminopeptidase (EC 3.4.11.2), encoded by 585524_._9_._peg_._686 or 585524_._9_._peg_._977.
- H2O + gly-glu-L <=> L-Glutamate + Glycine in the cytosol. methionyl aminopeptidase, encoded by 585524_._9_._peg_._686 or 585524_._9_._peg_._977.
- ATP + L-Glutamate + 10-Formyltetrahydrofolate => ADP + Phosphate + H+ + 10-Formyl-THF-L-glutamate in the cytosol. 10-Formyltetrahydrofolate:L-glutamate ligase (ADP-forming) (EC 6.3.2.12, 6.3.2.17), encoded by 585524_._9_._peg_._1369 and 585524_._9_._peg_._1369.
- H2O + ala-L-glu-L <=> L-Glutamate + L-Alanine in the cytosol. methionyl aminopeptidase, encoded by 585524_._9_._peg_._686 or 585524_._9_._peg_._977.
- ATP + L-Glutamate + H+ <=> ADP + L-Glutamyl 1-phosphate in the cytosol. ATP:L-glutamate 1-phosphotransferase (EC 2.7.2.13), encoded by 585524_._9_._peg_._522.
- H2O + ala-L-Thr-L <=> L-Alanine + L-Threonine in the cytosol. methionyl aminopeptidase, encoded by 585524_._9_._peg_._686 or 585524_._9_._peg_._977.
- H2O + Ala-Gln <=> L-Alanine + L-Glutamine in the cytosol. aminopeptidase (EC 3.4.13.18), encoded by 585524_._9_._peg_._686 or 585524_._9_._peg_._977.
- H2O + ala-L-asp-L <=> L-Alanine + L-Aspartate in the cytosol. aminopeptidase (EC 3.4.13.18), encoded by 585524_._9_._peg_._686 or 585524_._9_._peg_._977.
- H2O + Ala-His <=> L-Alanine + L-Histidine in the cytosol. aminopeptidase (EC 3.4.13.18), encoded by 585524_._9_._peg_._686 or 585524_._9_._peg_._977.
- H2O + H+ + met-L-ala-L <=> L-Alanine + L-Methionine in the cytosol. methionyl aminopeptidase, encoded by 585524_._9_._peg_._686 or 585524_._9_._peg_._977.
- H2O + Gly-Met <=> Glycine + L-Methionine in the cytosol. aminopeptidase (EC 3.4.13.18), encoded by 585524_._9_._peg_._686 or 585524_._9_._peg_._977.
- H2O + Gly-Leu <=> Glycine + L-Leucine in the cytosol. Gly-Leu aminopeptidase (EC 3.4.11.2), encoded by 585524_._9_._peg_._686 or 585524_._9_._peg_._977.
- H2O + Glycodeoxycholate <=> Glycine + Deoxycholate in the cytosol. Glycodeoxycholate amidohydrolase (EC 3.5.1.24), encoded by 585524_._9_._peg_._605.
- H2O + gly-asn-L <=> Glycine + L-Asparagine in the cytosol. methionyl aminopeptidase, encoded by 585524_._9_._peg_._686 or 585524_._9_._peg_._977.
- H2O + Taurodeoxycholate <=> Taurine + Deoxycholate in the cytosol. Taurodeoxycholate amidohydrolase (EC 3.5.1.24), encoded by 585524_._9_._peg_._605.
- ATP + L-Tyrosine + L-Cysteine + 1-deoxy-D-xylulose5-phosphate => H2O + CO2 + PPi + AMP + L-Alanine + 2 H+ + 4-Methyl-5--2-phosphoethyl-thiazole + 4-Hydroxy-benzylalcohol in the cytosol. thiazole phosphate synthesis, encoded by 585524_._9_._peg_._1342.
- ATP + Guanidinoethyl methyl phosphate <=> ADP + H+ + N'-Phosphoguanidinoethyl methyl phosphate in the cytosol. ATP:guanidinoethyyl-methyl-phosphate phosphotransferase (EC 2.7.3.7), encoded by 585524_._9_._peg_._279 or 585524_._9_._peg_._280.
- ATP + H+ + ribose-5-phosphate <=> ADP + Ribose 1,5-bisphosphate in the cytosol. ATP:D-ribose-5-phosphate 1-phosphotransferase (EC 2.7.1.18), encoded by 585524_._9_._peg_._355.
- CTP + 1,2-diisohexadecanoyl-sn-glycerol 3-phosphate <=> PPi + H+ + CDP-1,2-diisohexadecanoylglycerol in the cytosol. isohexadecanoyl-phosphatidate cytidylyltransferase (EC 2.7.7.41), encoded by 585524_._9_._peg_._574.
- CMP-N-acetylneuraminate + GT1a <=> CMP + H+ + GQ1 in the cytosol. rxn03463 (EC 2.4.99.8), encoded by 585524_._9_._peg_._970.
- ATP + Nucleoside phosphate <=> ADP + NDP in the cytosol. ATP:nucleoside-phosphate phosphotransferase (EC 2.7.4.4), encoded by 585524_._9_._peg_._966.
- CTP + 1,2-ditetradec-7-enoyl-sn-glycerol 3-phosphate <=> PPi + H+ + CDP-1,2-ditetradec-7-enoylglycerol in the cytosol. CDP-diacylglycerol synthetase (n-C14:1) (EC 2.7.7.41), encoded by 585524_._9_._peg_._574.
- CMP-N-acetylneuraminate + GD1a <=> CMP + H+ + GT1b in the cytosol. rxn03185 (EC 2.4.99.8), encoded by 585524_._9_._peg_._970.
- NAD + (R)-Mandelate <=> NADH + H+ + Benzoylformate in the cytosol. rxn02687 (EC 1.1.1.379, 1.2.1.-), encoded by 585524_._9_._peg_._1435.
- ATP + Volemulose <=> ADP + Sedoheptulose 1-phosphate in the cytosol. ATP:sedoheptulose 1-phosphotransferase (EC 2.7.1.3), encoded by 585524_._9_._peg_._463.
- NADH + 2 H+ + Riboflavin <=> NAD + Reduced riboflavin in the cytosol. reduced-riboflavin:NAD+ oxidoreductase (EC 1.5.1.30, 1.5.1.41), encoded by 585524_._9_._peg_._973.
- NAD + TTP <=> NADP + H+ + dTDP in the cytosol. NAD kinase (dTTP) (EC 2.7.1.23), encoded by 585524_._9_._peg_._713.
- H2O + gly-pro-L => Glycine + L-Proline in the cytosol. methionyl aminopeptidase, encoded by 585524_._9_._peg_._686 or 585524_._9_._peg_._977.
- CTP + 1,2-diisotetradecanoyl-sn-glycerol 3-phosphate <=> PPi + H+ + CDP-1,2-diisotetradecanoylglycerol in the cytosol. isotetradecanoyl-phosphatidate cytidylyltransferase (EC 2.7.7.41), encoded by 585524_._9_._peg_._574.
- L-Lactate + Ubiquinone-8 => Pyruvate + Ubiquinol-8 in the cytosol. lactate oxidation (EC 1.1.2.3), encoded by 585524_._9_._peg_._1024 or 585524_._9_._peg_._213 or 585524_._9_._peg_._43.
- H2O + H+ + Biuret <=> CO2 + NH3 + Urea in the cytosol. Biuret amidohydrolase (EC 3.5.1.84), encoded by 585524_._9_._peg_._1329 or 585524_._9_._peg_._1491.
- NADH + H+ + 14-methyl-trans-pentadec-2-enoyl-ACP => NAD + 14-methyl-pentadecanoyl-ACP in the cytosol. 14-methyl-trans-pentadec-2-enoyl-ACP:NAD+ oxidoreductase (A-specific) (EC 1.3.1.0), encoded by 585524_._9_._peg_._392.
- ATP + NH3 + Undecaprenyl-diphospho-N-acetylmuramoyl-(N-acetylglucosamine)-L-alanyl-D-glutamyl-L-lysyl-D-alanyl-D-alanine => ADP + Phosphate + H+ + Undecaprenyl-diphospho-N-acetylmuramoyl-(N-acetylglucosamine)-L-alanyl-D-glutaminyl-L-lysyl-D-alanyl-D-alanine in the cytosol. Undecaprenyl-diphospho-N-acetylmuramoyl-(N-acetylglucosamine)- (EC 6.3.1.2), encoded by 585524_._9_._peg_._1013.
- NADH + H+ + 10-methyl-trans-undec-2-enoyl-ACP => NAD + 10-methyl-undecanoyl-ACP in the cytosol. 10-methyl-trans-undec-2-enoyl-ACP:NAD+ oxidoreductase (A-specific) (EC 1.3.1.0), encoded by 585524_._9_._peg_._392.
- Malonyl-acyl-carrierprotein- + 10-methyl-undecanoyl-ACP => CO2 + ACP + 12-methyl-3-oxo-tridecanoyl-ACP in the cytosol. 10-methyl-undecanoyl-ACP:malonyl-[acyl-carrier-protein] C-acyltransferase (decarboxylating) (EC 2.3.1.0), encoded by 585524_._9_._peg_._398 and 585524_._9_._peg_._402.
- NADH + H+ + 6-methyl-trans-hept-2-enoyl-ACP => NAD + 6-methyl-heptanoyl-ACP in the cytosol. 6-methyl-trans-hept-2-enoyl-ACP:NAD+ oxidoreductase (A-specific) (EC 1.3.1.0), encoded by 585524_._9_._peg_._392.
- Malonyl-acyl-carrierprotein- + 6-methyl-heptanoyl-ACP => CO2 + ACP + 8-methyl-3-oxo-nonanoyl-ACP in the cytosol. 6-methyl-heptanoyl-ACP:malonyl-[acyl-carrier-protein] C-acyltransferase (decarboxylating) (EC 2.3.1.0), encoded by 585524_._9_._peg_._398 and 585524_._9_._peg_._402.
- H+ + dATP + GMP <=> GDP + dADP in the cytosol. guanylate kinase (GMP:dATP), encoded by 585524_._9_._peg_._966.
- NAD + 5beta-Cholestane-3alpha,7alpha,26-triol <=> NADH + H+ + 3alpha,7alpha-Dihydroxy-5beta-cholestan-26-al in the cytosol. rxn03282 (EC 1.1.1.1), encoded by 585524_._9_._peg_._287 or 585524_._9_._peg_._795.
- H2O + Brachiose => 2 D-Glucose in the cytosol. Isomaltose 6-alpha-D-glucanohydrolase (EC 3.2.1.10), encoded by 585524_._9_._peg_._1166.
- H2O + Maltopentaose <=> D-Glucose + Maltotetraose in the cytosol. Maltodextrin glucosidase (maltopentaose), encoded by 585524_._9_._peg_._1166.
- H2O + Maltohexaose <=> D-Glucose + Maltopentaose in the cytosol. Maltodextrin glucosidase (maltohexaose), encoded by 585524_._9_._peg_._1166.
- H2O + Maltotetraose <=> D-Glucose + Amylotriose in the cytosol. Maltodextrin glucosidase (maltotetraose), encoded by 585524_._9_._peg_._1166.
- D-Glucose <=> D-Fructose in the cytosol. D-glucose aldose-ketose-isomerase (EC 5.3.1.5), encoded by 585524_._9_._peg_._359.
- ATP + D-Fructose <=> ADP + H+ + D-fructose-6-phosphate in the cytosol. ATP:D-fructose 6-phosphotransferase (EC 2.7.1.1, 2.7.1.4), encoded by 585524_._9_._peg_._876.
- ITP + D-fructose-6-phosphate <=> H+ + IDP + D-fructose-1,6-bisphosphate in the cytosol. ITP:D-fructose-6-phosphate 1-phosphotransferase (EC 2.7.1.11), encoded by 585524_._9_._peg_._563 or 585524_._9_._peg_._564.
- UTP + D-fructose-6-phosphate <=> UDP + H+ + D-fructose-1,6-bisphosphate in the cytosol. UTP:D-fructose-6-phosphate 1-phosphotransferase (EC 2.7.1.11), encoded by 585524_._9_._peg_._563 or 585524_._9_._peg_._564.
- ADP + D-fructose-6-phosphate <=> AMP + 2 H+ + D-fructose-1,6-bisphosphate in the cytosol. ADP:D-fructose-6-phosphate 1-phosphotransferase (EC 2.7.1.146), encoded by 585524_._9_._peg_._658.
- CTP + D-fructose-6-phosphate <=> H+ + CDP + D-fructose-1,6-bisphosphate in the cytosol. CTP:D-fructose-6-phosphate 1-phosphotransferase (EC 2.7.1.11), encoded by 585524_._9_._peg_._563 or 585524_._9_._peg_._564.
- NAD + D-mannitol-1-phosphate <=> NADH + H+ + D-fructose-6-phosphate in the cytosol. D-Mannitol-1-phosphate:NAD+ 5-oxidoreductase (EC 1.1.1.17), encoded by 585524_._9_._peg_._542 or 585524_._9_._peg_._542.
- D-mannose-6-phosphate <=> D-fructose-6-phosphate in the cytosol. D-mannose-6-phosphate aldose-ketose-isomerase (EC 5.3.1.8), encoded by 585524_._9_._peg_._365.
- D-glucose-6-phosphate <=> D-fructose-6-phosphate in the cytosol. D-glucose-6-phosphate aldose-ketose-isomerase (EC 5.3.1.9), encoded by 585524_._9_._peg_._359.
- H2O + Maltoheptaose <=> D-Glucose + Maltohexaose in the cytosol. Maltodextrin glucosidase (maltoheptaose), encoded by 585524_._9_._peg_._1166.
- => RNA transcription in the cytosol. RNA transcription, encoded by 585524_._9_._peg_._1521 and 585524_._9_._peg_._57 and 585524_._9_._peg_._579 and 585524_._9_._peg_._58 and 585524_._9_._peg_._783 and 585524_._9_._peg_._784 and 585524_._9_._peg_._897 and 585524_._9_._peg_._90 and 585524_._9_._peg_._943.
- CTP + 1,2-didodecanoyl-sn-glycerol 3-phosphate <=> PPi + H+ + CDP-1,2-didodecanoylglycerol in the cytosol. CDP-diacylglycerol synthetase (n-C12:0) (EC 2.7.7.41), encoded by 585524_._9_._peg_._574.
- alpha-D-Hexose 1-phosphate <=> alpha-D-Hexose 6-phosphate in the cytosol. alpha-D-Hexose 1-phosphate 1,6-phosphomutase (EC 5.4.2.2), encoded by 585524_._9_._peg_._1163.
- H2O + Ala-Leu => L-Alanine + L-Leucine in the cytosol. aminopeptidase (EC 3.4.13.18), encoded by 585524_._9_._peg_._686 or 585524_._9_._peg_._977.
- 24 CDPglycerol + Diglucosyl-1,2 diisotetradecanoylglycerol <=> 24 CMP + 24 H+ + Isotetradecanoyllipoteichoic acid (n=24), linked, unsubstituted in the cytosol. isotetradecanoyl-lipoteichoic acid synthesis (n=24), linked, unsubstituted (EC 2.7.8.12), encoded by 585524_._9_._peg_._601.
- 24 ATP + 24 D-Alanine + Isotetradecanoyllipoteichoic acid (n=24), linked, unsubstituted => 24 PPi + 24 AMP + 48 H+ + Isotetradecanoyllipoteichoic acid (n=24), linked, D-alanine substituted in the cytosol. isotetradecanoyl-lipoteichoic acid synthesis (n=24), unlinked, D-alanine substituted, encoded by 585524_._9_._peg_._862.
- 24 UDP-glucose + Isotetradecanoyllipoteichoic acid (n=24), linked, unsubstituted <=> 24 UDP + Isotetradecanoyllipoteichoic acid (n=24), linked, glucose substituted in the cytosol. isotetradecanoyl-lipoteichoic acid synthesis (n=24), linked, glucose substituted (EC 2.4.1.52), encoded by 585524_._9_._peg_._596.
- NAD + Secondary alcohol <=> NADH + H+ + Ketone in the cytosol. Secondary_alcohol:NAD+ oxidoreductase (EC 1.1.1.1), encoded by 585524_._9_._peg_._287 or 585524_._9_._peg_._795.
- => Protein biosynthesis in the cytosol. Protein biosynthesis, encoded by 585524_._9_._peg_._1020 and 585524_._9_._peg_._1026 and 585524_._9_._peg_._1027 and 585524_._9_._peg_._1041 and 585524_._9_._peg_._1042 and 585524_._9_._peg_._1044 and 585524_._9_._peg_._11 and 585524_._9_._peg_._110 and 585524_._9_._peg_._111 and 585524_._9_._peg_._1148 and 585524_._9_._peg_._120 and 585524_._9_._peg_._1249 and 585524_._9_._peg_._128 and 585524_._9_._peg_._1318 and 585524_._9_._peg_._1319 and 585524_._9_._peg_._1347 and 585524_._9_._peg_._1370 and 585524_._9_._peg_._1376 and 585524_._9_._peg_._1403 and 585524_._9_._peg_._1512 and 585524_._9_._peg_._1518 and 585524_._9_._peg_._1519 and 585524_._9_._peg_._1549 and 585524_._9_._peg_._1572 and 585524_._9_._peg_._1581 and 585524_._9_._peg_._167 and 585524_._9_._peg_._232 and 585524_._9_._peg_._233 and 585524_._9_._peg_._37 and 585524_._9_._peg_._49 and 585524_._9_._peg_._53 and 585524_._9_._peg_._60 and 585524_._9_._peg_._609 and 585524_._9_._peg_._61 and 585524_._9_._peg_._610 and 585524_._9_._peg_._611 and 585524_._9_._peg_._63 and 585524_._9_._peg_._64 and 585524_._9_._peg_._65 and 585524_._9_._peg_._66 and 585524_._9_._peg_._67 and 585524_._9_._peg_._68 and 585524_._9_._peg_._69 and 585524_._9_._peg_._7 and 585524_._9_._peg_._70 and 585524_._9_._peg_._71 and 585524_._9_._peg_._72 and 585524_._9_._peg_._73 and 585524_._9_._peg_._74 and 585524_._9_._peg_._75 and 585524_._9_._peg_._76 and 585524_._9_._peg_._77 and 585524_._9_._peg_._78 and 585524_._9_._peg_._79 and 585524_._9_._peg_._80 and 585524_._9_._peg_._81 and 585524_._9_._peg_._82 and 585524_._9_._peg_._83 and 585524_._9_._peg_._87 and 585524_._9_._peg_._870 and 585524_._9_._peg_._872 and 585524_._9_._peg_._874 and 585524_._9_._peg_._88 and 585524_._9_._peg_._89 and 585524_._9_._peg_._898 and 585524_._9_._peg_._91 and 585524_._9_._peg_._914 and 585524_._9_._peg_._934 and 585524_._9_._peg_._937 and 585524_._9_._peg_._955 and 585524_._9_._peg_._96 and 585524_._9_._peg_._963 and 585524_._9_._peg_._97 and 585524_._9_._peg_._978 and 585524_._9_._peg_._979.
- CTP + 1,2-dihexadec-9-enoyl-sn-glycerol 3-phosphate <=> PPi + H+ + CDP-1,2-dihexadec-9-enoylglycerol in the cytosol. CDP-diacylglycerol synthetase (n-C16:1) (EC 2.7.7.41), encoded by 585524_._9_._peg_._574.
- CTP + 1,2-dianteisopentadecanoyl-sn-glycerol 3-phosphate <=> PPi + H+ + CDP-1,2-dianteisopentadecanoylglycerol in the cytosol. anteisopentadecanoyl-phosphatidate cytidylyltransferase (EC 2.7.7.41), encoded by 585524_._9_._peg_._574.
- 5 H2O + Dextrin => 6 D-Glucose in the cytosol. Maltodextrin glucosidase (dextrin), encoded by 585524_._9_._peg_._1166.
- UDP-glucosamine <=> UDP-galactosamine in the cytosol. UDPglucosamine 4-epimerase (EC 5.1.3.16), encoded by 585524_._9_._peg_._1004.
- H2O + Arbutin-6P <=> D-glucose-6-phosphate + Quinol in the cytosol. Arbutin 6-phosphate glucohydrolase (EC 3.2.1.86), encoded by 585524_._9_._peg_._1103.
- H2O + O-Acylcarnitine <=> Carboxylic acid + H+ + Carnitine in the cytosol. O-Acylcarnitine acylhydrolase (EC 3.1.1.28), encoded by 585524_._9_._peg_._718.
- H2O + Amide <=> NH3 + Carboxylic acid in the cytosol. rxn07056 (EC 3.5.1.1, 3.5.1.12, 3.5.1.19), encoded by 585524_._9_._peg_._199.
- H2O + Salicin-6P => D-glucose-6-phosphate + Saligenin in the cytosol. 6-phospho-beta-glucosidase, encoded by 585524_._9_._peg_._1103.
- ATP + Phycite <=> ADP + D-Erythritol 4-phosphate in the cytosol. ATP:erythritol 4-phosphotransferase (EC 2.7.1.27), encoded by 585524_._9_._peg_._1171.
- hexadecanoyl-acp + Malonyl-acyl-carrierprotein- => CO2 + ACP + 3-Oxooctodecanoyl-ACP in the cytosol. 3-Oxooctodecanoyl-ACP:malonyl-[acyl-carrier-protein] C-acyltransferase (decarboxylating) (EC 2.3.1.0), encoded by 585524_._9_._peg_._398 and 585524_._9_._peg_._402.
- H2O + 5-Hydroxyisourate => CO2 + H+ + (R)-Allantoin in the cytosol. rxn04132, no gene assigned.
- 24 CDPglycerol + Diglucosyl-1,2 dianteisopentadecanoylglycerol <=> 24 CMP + 24 H+ + Anteisopentadecanoyllipoteichoic acid (n=24), linked, unsubstituted in the cytosol. anteisopentadecanoyl-lipoteichoic acid synthesis (n=24), linked, unsubstituted (EC 2.7.8.12), encoded by 585524_._9_._peg_._601.
- 24 UDP-glucose + Anteisopentadecanoyllipoteichoic acid (n=24), linked, unsubstituted <=> 24 UDP + Anteisopentadecanoyllipoteichoic acid (n=24), linked, glucose substituted in the cytosol. anteisopentadecanoyl-lipoteichoic acid synthesis (n=24), linked, glucose substituted (EC 2.4.1.52), encoded by 585524_._9_._peg_._596.
- 24 ATP + 24 D-Alanine + Anteisopentadecanoyllipoteichoic acid (n=24), linked, unsubstituted => 24 PPi + 24 AMP + 47 H+ + Anteisopentadecanoyllipoteichoic acid (n=24), linked, D-alanine substituted in the cytosol. anteisopentadecanoyl-lipoteichoic acid synthesis (n=24), unlinked, D-alanine substituted, encoded by 585524_._9_._peg_._862.
- ATP + Protein histidine <=> ADP + H+ + Protein N-pros-phosphohistidine in the cytosol. ATP:protein-L-histidine N(pi)-phosphotransferase (EC 2.7.13.1), encoded by 585524_._9_._peg_._1432 or 585524_._9_._peg_._366.
- CTP + 1,2-dioctadec-11-enoyl-sn-glycerol 3-phosphate <=> PPi + H+ + CDP-1,2-dioctadec-11-enoylglycerol in the cytosol. CDP-diacylglycerol synthetase (n-C18:1) (EC 2.7.7.41), encoded by 585524_._9_._peg_._574.
- CMP-N-acetylneuraminate + GM2 <=> CMP + H+ + GD2 in the cytosol. rxn06750 (EC 2.4.99.8), encoded by 585524_._9_._peg_._970.
- CTP + 1,2-dihexadecanoyl-sn-glycerol 3-phosphate <=> PPi + H+ + CDP-1,2-dihexadecanoylglycerol in the cytosol. CDP-diacylglycerol synthetase (n-C16:0) (EC 2.7.7.41), encoded by 585524_._9_._peg_._574.
- NADH + H+ + 4-methyl-trans-pent-2-enoyl-ACP => NAD + 4-methyl-pentanoyl-ACP in the cytosol. 4-methyl-trans-pent-2-enoyl-ACP:NAD+ oxidoreductase (A-specific) (EC 1.3.1.0), encoded by 585524_._9_._peg_._392.
- Malonyl-acyl-carrierprotein- + 4-methyl-pentanoyl-ACP => CO2 + ACP + 6-methyl-3-oxo-heptanoyl-ACP in the cytosol. 4-methyl-pentanoyl-ACP:malonyl-[acyl-carrier-protein] C-acyltransferase (decarboxylating) (EC 2.3.1.0), encoded by 585524_._9_._peg_._398 and 585524_._9_._peg_._402.
- NADH + H+ + 12-methyl-trans-tridec-2-enoyl-ACP => NAD + 12-methyl-tridecanoyl-ACP in the cytosol. 12-methyl-trans-tridec-2-enoyl-ACP:NAD+ oxidoreductase (A-specific) (EC 1.3.1.0), encoded by 585524_._9_._peg_._392.
- Malonyl-acyl-carrierprotein- + 12-methyl-tridecanoyl-ACP => CO2 + ACP + 14-methyl-3-oxo-pentadecanoyl-ACP in the cytosol. 12-methyl-tridecanoyl-ACP:malonyl-[acyl-carrier-protein] C-acyltransferase (decarboxylating) (EC 2.3.1.0), encoded by 585524_._9_._peg_._398 and 585524_._9_._peg_._402.
- Protein serine <=> [Protein]-D-serine in the cytosol. [Protein]-L-serine epimerase (EC 5.1.1.16), encoded by 585524_._9_._peg_._179.
- ADP + ribose-5-phosphate <=> Phosphate + ADPribose in the cytosol. ADP:D-ribose-5-phosphate adenylyltransferase (EC 2.7.7.35), encoded by 585524_._9_._peg_._594.
- 24 CDPglycerol + Diglucosyl-1,2 diisopentadecanoylglycerol <=> 24 CMP + 24 H+ + Isopentadecanoyllipoteichoic acid (n=24), linked, unsubstituted in the cytosol. isopentadecanoyl-lipoteichoic acid synthesis (n=24), linked, unsubstituted (EC 2.7.8.12), encoded by 585524_._9_._peg_._601.
- 24 UDP-glucose + Isopentadecanoyllipoteichoic acid (n=24), linked, unsubstituted <=> 24 UDP + Isopentadecanoyllipoteichoic acid (n=24), linked, glucose substituted in the cytosol. isopentadecanoyl-lipoteichoic acid synthesis (n=24), linked, glucose substituted (EC 2.4.1.52), encoded by 585524_._9_._peg_._596.
- 24 ATP + 24 D-Alanine + Isopentadecanoyllipoteichoic acid (n=24), linked, unsubstituted => 24 PPi + 24 AMP + 48 H+ + Isopentadecanoyllipoteichoic acid (n=24), linked, D-alanine substituted in the cytosol. isopentadecanoyl-lipoteichoic acid synthesis (n=24), unlinked, D-alanine substituted, encoded by 585524_._9_._peg_._862.
- CMP-N-acetylneuraminate + alpha-N-Acetylneuraminyl-2,3-beta-D-galactosyl-R <=> CMP + H+ + alpha-N-Acetylneuraminyl-2,8-alpha-N-acetylneuraminyl-2,3-beta-D- galactosyl-R in the cytosol. CMP-N-acetylneuraminate:alpha-N-acetylneuraminyl-2,3-beta-D-galactoside alpha-2,8-N-acetylneuraminyltransferase (EC 2.4.99.8), encoded by 585524_._9_._peg_._970.
- 3-Lysolecithin <=> 2-Lysolecithin in the cytosol. Lysolecithin 2,3-acylmutase (EC 5.4.1.1), encoded by 585524_._9_._peg_._538.
- CTP + 1,2-diisopentadecanoyl-sn-glycerol 3-phosphate <=> PPi + H+ + CDP-1,2-diisopentadecanoylglycerol in the cytosol. isopentadecanoyl-phosphatidate cytidylyltransferase (EC 2.7.7.41), encoded by 585524_._9_._peg_._574.
- NAD + Dihydrolipoamide <=> NADH + H+ + Lipoamide in the cytosol. Dihydrolipoamide:NAD+ oxidoreductase (EC 1.8.1.4), encoded by 585524_._9_._peg_._1267.
- H2O + cellobiose 6-phoshate => D-Glucose + D-glucose-6-phosphate in the cytosol. 6-phospho-beta-D-glucosyl-(1->4)-D-glucose 6-phosphoglucohydrolase (EC 3.2.1.86), encoded by 585524_._9_._peg_._1103 or 585524_._9_._peg_._1103.
- NADH + H+ + 8-methyl-trans-non-2-enoyl-ACP => NAD + 8-methyl-nonanoyl-ACP in the cytosol. 8-methyl-trans-non-2-enoyl-ACP:NAD+ oxidoreductase (A-specific) (EC 1.3.1.0), encoded by 585524_._9_._peg_._392.
- Malonyl-acyl-carrierprotein- + 8-methyl-nonanoyl-ACP => CO2 + ACP + 10-methyl-3-oxo-undecanoyl-ACP in the cytosol. 8-methyl-nonanoyl-ACP:malonyl-[acyl-carrier-protein] C-acyltransferase (decarboxylating) (EC 2.3.1.0), encoded by 585524_._9_._peg_._398 and 585524_._9_._peg_._402.
- 24 CDPglycerol + Diglucosyl-1,2 dimyristoylglycerol <=> 24 CMP + 24 H+ + Myristoyllipoteichoic acid (n=24), linked, unsubstituted in the cytosol. myristoyl-lipoteichoic acid synthesis (n=24), linked, unsubstituted (EC 2.7.8.12), encoded by 585524_._9_._peg_._601.
- 24 ATP + 24 D-Alanine + Myristoyllipoteichoic acid (n=24), linked, unsubstituted => 24 PPi + 24 AMP + 50 H+ + Myristoyllipoteichoic acid (n=24), linked, D-alanine substituted in the cytosol. myristoyl-lipoteichoic acid synthesis (n=24), unlinked, D-alanine substituted, encoded by 585524_._9_._peg_._862.
- 24 UDP-glucose + Myristoyllipoteichoic acid (n=24), linked, unsubstituted <=> 24 UDP + Myristoyllipoteichoic acid (n=24), linked, glucose substituted in the cytosol. myristoyl-lipoteichoic acid synthesis (n=24), linked, glucose substituted (EC 2.4.1.52), encoded by 585524_._9_._peg_._596.
- ATP + NH3 + Undecaprenyl-diphospho-N-acetylmuramoyl--N-acetylglucosamine-L-ala-D-glu-meso-2-6-diaminopimeloyl-D-ala-D-ala => ADP + Phosphate + H+ + Undecaprenyl-diphospho-N-acetylmuramoyl-(N-acetylglucosamine)-L-alanyl-D-glutaminyl-meso-2,6-diaminopimeloyl-D-alanyl-D-alanine in the cytosol. Undecaprenyl-diphospho-N-acetylmuramoyl-(N-acetylglucosamine)- (EC 6.3.1.2), encoded by 585524_._9_._peg_._1013.
- 45 CDPglycerol + N-Acetyl-beta-D-mannosaminyl-1,4-N-acetyl-D- glucosaminyldiphosphoundecaprenol <=> 45 CMP + 45 H+ + Prenol-45n teichoic acid in the cytosol. CDP-glycerol:poly(glycerophosphate) glycerophosphotransferase (EC 2.7.8.12), encoded by 585524_._9_._peg_._601 and 585524_._9_._peg_._601.
- 45 UDP-glucose + Prenol-45n teichoic acid <=> 45 UDP + Prenol-45n teichoic acid-glucose substituted in the cytosol. Poly(glycerol-phosphate) alpha-glucosyltransferase (EC 2.4.1.52), encoded by 585524_._9_._peg_._596.
- 45 ATP + 45 D-Alanine + Prenol-45n teichoic acid => 45 PPi + 45 AMP + 90 H+ + Prenol-45n teichoic acid-alanine substituted in the cytosol. D-alanine-poly(phosphoribitol) ligase (EC 6.1.1.13), encoded by 585524_._9_._peg_._859 and 585524_._9_._peg_._860 and 585524_._9_._peg_._862.
- AMP + Triphosphate <=> ADP + PPi in the cytosol. adenylate kinase (Inorganic triphosphate), encoded by 585524_._9_._peg_._85.
- H2O + 5-Hydroxyisourate => CO2 + H+ + Allantoin in the cytosol. rxn04133, no gene assigned.
- 24 CDPglycerol + Diglucosyl-1,2 dipalmitoylglycerol <=> 24 CMP + 24 H+ + Palmitoyllipoteichoic acid (n=24), linked, unsubstituted in the cytosol. palmitoyl-lipoteichoic acid synthesis (n=24), linked, unsubstituted (EC 2.7.8.12), encoded by 585524_._9_._peg_._601.
- 24 UDP-glucose + Palmitoyllipoteichoic acid (n=24), linked, unsubstituted <=> 24 UDP + Palmitoyllipoteichoic acid (n=24), linked, glucose substituted in the cytosol. palmitoyl-lipoteichoic acid synthesis (n=24), linked, glucose substituted (EC 2.4.1.52), encoded by 585524_._9_._peg_._596.
- 24 ATP + 24 D-Alanine + Palmitoyllipoteichoic acid (n=24), linked, unsubstituted => 24 PPi + 24 AMP + 48 H+ + Palmitoyllipoteichoic acid (n=24), linked, D-alanine substituted in the cytosol. palmitoyl-lipoteichoic acid synthesis (n=24), unlinked, D-alanine substituted, encoded by 585524_._9_._peg_._862.
- H2O2 + trdrd => 2 H2O + trdox in the cytosol. hydrogen peroxide reductase (thioredoxin) (EC 1.11.1.-), encoded by Thioredoxin.
- NADH + H+ + trans-Octodec-2-enoyl-ACP => NAD + Octodecanoyl-ACP in the cytosol. trans-Octodec-2-enoyl-ACP:NAD+ oxidoreductase (A-specific) (EC 1.3.1.0), encoded by 585524_._9_._peg_._392.
- CMP-N-acetylneuraminate + GM1 <=> CMP + H+ + GD1b in the cytosol. rxn06759 (EC 2.4.99.8), encoded by 585524_._9_._peg_._970.
- CTP + 1,2-ditetradecanoyl-sn-glycerol 3-phosphate <=> PPi + H+ + CDP-1,2-ditetradecanoylglycerol in the cytosol. CDP-diacylglycerol synthetase (n-C14:0) (EC 2.7.7.41), encoded by 585524_._9_._peg_._574.
- 2-Dehydropantoate <=> Formaldehyde + 3-Methyl-2-oxobutanoate in the cytosol. 2-dehydropantoate formaldehyde-lyase (3-methyl-2-oxobutanoate-forming) (EC 2.1.2.11, 4.1.2.12), encoded by 585524_._9_._peg_._1601.
- NAD + Formaldehyde + Mycothiol <=> NADH + H+ + S-Formylmycothiol in the cytosol. formaldehyde:NAD+ oxidoreductase (mycothiol-formylating) (EC 1.2.1.-, 1.2.1.66), encoded by 585524_._9_._peg_._1435.
- O2 + 2-Octaprenyl-6-methoxyphenol => H2O + 2-Octaprenyl-6-methoxy-1,4-benzoquinone in the cytosol. 2-octaprenyl-6-methoxyphenol hydroxylase, no gene assigned.
- O2 + 2 2-Octaprenylphenol => 2 2-Octaprenyl-6-hydroxyphenol in the cytosol. 2-octaprenylphenol hydroxylase, no gene assigned.
- H+ + Glycerophosphoethanolamine + ocdca => H2O + 2-Acyl-sn-glycero-3-phosphoethanolamine (n-C18:0) in the cytosol. Lysophospholipase L2 (2-acylglycerophosphoethanolamine, n-C18:0) (EC 3.1.1.5), no gene assigned.
- H+ + ocdca + 2-Acyl-sn-glycero-3-phosphoethanolamine (n-C18:0) => H2O + phosphatidylethanolamine dioctadecanoyl in the cytosol. Phospholipase A1 (phosphatidylethanolamine, n-C18:0) (periplasm) (EC 3.1.1.32), no gene assigned.
- NAD + H+ + 2 Cob(I)yrinate diamide => NADH + 2 Cob(II)yrinate diamide in the cytosol. cob(II)yrinic acid a,c-diamide reductase, no gene assigned.
- Isopentenyldiphosphate + all-trans-Hexaprenyl diphosphate => PPi + H+ + all-trans-Heptaprenyl diphosphate in the cytosol. trans-hexaprenyltranstransferase (EC 2.5.1.-, 2.5.1.30), no gene assigned.
- Isopentenyldiphosphate + all-trans-Heptaprenyl diphosphate => PPi + H+ + Farnesylfarnesylgeraniol in the cytosol. rxn12008 (EC 2.5.1.-), no gene assigned.
- H2O + 30 UDP-glucose + 30 UDP-N-acetyl-D-galactosamine => 30 UDP + 30 H+ + 30 UMP + tcam in the cytosol. TECA4S, no gene assigned.
- H+ + ocdca + Glycerophosphoglycerol => H2O + 1-Acyl-sn-glycero-3-phosphoglycerol octadecanoyl in the cytosol. Lysophospholipase L1 (2-acylglycerophosphoglycerol, n-C18:0) (periplasm) (EC 3.1.1.5), no gene assigned.
- H+ + ocdca + 1-Acyl-sn-glycero-3-phosphoglycerol octadecanoyl => H2O + Phosphatidylglycerol dioctadecanoyl in the cytosol. Phospholipase A2 (phosphatidylglycerol, n-C18:0) (periplasm) (EC 3.1.1.4), no gene assigned.
- 2 Phosphatidylglycerol dioctadecanoyl => Glycerol + Stearoylcardiolipin (B. subtilis) in the cytosol. stearoyl-cardiolipin synthase, no gene assigned.
- H2O + Adenosine 3-5-bisphosphate => Phosphate + AMP in the cytosol. Adenosine 3',5'-bisphosphate 3'-phosphohydrolase (EC 3.1.3.7), no gene assigned.
- ATP + H2CO3 + Holo-[carboxylase] <=> ADP + Phosphate + H+ + Carboxybiotin-carboxyl-carrier protein in the cytosol. biotin-carboxyl-carrier-protein:carbon-dioxide ligase (ADP-forming) (EC 6.3.4.14), encoded by 585524_._9_._peg_._395 and 585524_._9_._peg_._397.
- Acetyl-CoA + Carboxybiotin-carboxyl-carrier protein => Malonyl-CoA + Holo-[carboxylase] in the cytosol. Acetyl-CoA:carbon-dioxide ligase (ADP-forming) (EC 6.4.1.2), encoded by 585524_._9_._peg_._393 and 585524_._9_._peg_._394.
- L-Lactate + Menaquinone 8 => Pyruvate + Menaquinol 8 in the cytosol. L-Lactate dehydrogenase (menaquinone) (EC 1.1.2.3), encoded by 585524_._9_._peg_._1024 or 585524_._9_._peg_._213 or 585524_._9_._peg_._43.
- S-Adenosyl-L-methionine + 2-Demethylmenaquinone 8 => S-Adenosyl-homocysteine + H+ + Menaquinone 8 in the cytosol. S-adenosylmethione:2-demethylmenaquinone methyltransferase, no gene assigned.
- S-Adenosyl-homocysteine + H+ + Acetaldehyde + Cobalt-precorrin 6 => H2O + S-Adenosyl-L-methionine + Cobalt-precorrin 5 in the cytosol. precorrin-5 C1-methyltransferase (EC 2.1.1.-), no gene assigned.
- S-Adenosyl-homocysteine + H+ + Menaquinone 7 => S-Adenosyl-L-methionine + 2dmmq7 in the cytosol. S-adenosylmethione:2-demthylmenaquinone methyltransferase (menaquinone 7), no gene assigned.
- NADH + CO2 + PPi + H+ + 2dmmq7 => NAD + 1-4-Dihydroxy-2-naphthoate + all-trans-Heptaprenyl diphosphate in the cytosol. 1,4-dihydroxy-2-naphthoate octaprenyltransferase, no gene assigned.
- S-Adenosyl-homocysteine + Cobalt-precorrin 3 => S-Adenosyl-L-methionine + 2 H+ + Cobalt-precorrin 2 in the cytosol. Cobalt-precorrin-2 C(20)-methyltransferase (EC 2.1.1.151), no gene assigned.
- CO2 + 2 S-Adenosyl-homocysteine + H+ + Cobalt-precorrin 8 => 2 S-Adenosyl-L-methionine + Cobalt-precorrin 6B in the cytosol. precorrin-6Y C5,15-methyltransferase (decarboxylating) (EC 2.1.1.132), no gene assigned.